One subsystem of AGORA 1.03 Prevotella timonensis 4401737 = DSM 22865 = JCM 15640, a genome-scale metabolic model of Prevotella timonensis 4401737 = DSM 22865 = JCM 15640: 13 reactions and 15 genes.

reaction | equation | compartment | EC | gene rule | PMID
aspartate kinase, irreversible | L-aspartate(1-) + ATP → 4-Phospho-L-aspartate + ADP | cytosol | - | g.207241.CDS.734 or g.207241.CDS.90 | -
aspartate-semialdehyde dehydrogenase | L-Aspartate 4-semialdehyde + NADP+ + phosphate ⇌ 4-Phospho-L-aspartate + H+ + NADPH | cytosol | 1.2.1.11 | g.207241.CDS.653 or g.207241.CDS.653 | -
Glycine Hydroxymethyltransferase, Reversible | L-serine + 5,6,7,8-Tetrahydrofolate ⇌ Glycine + H2O + 5,10-Methylenetetrahydrofolate | cytosol | 2.1.2.1 | g.207241.CDS.262 | -
glycine-cleavage complex | Glycine + H+ + Lipoylprotein → S-Aminomethyldihydrolipoylprotein + CO2 | cytosol | 1.4.4.2 | g.207241.CDS.185 or g.207241.CDS.50 | -
glycine cleavage complex | S-Aminomethyldihydrolipoylprotein + 5,6,7,8-Tetrahydrofolate → Dihydrolipolprotein + 5,10-Methylenetetrahydrofolate + Ammonium | cytosol | 2.1.2.10 | (g.207241.CDS.917 and g.207241.CDS.567) or g.207241.CDS.441 | -
glycine-cleavage complex | Dihydrolipolprotein + NAD+ → H+ + Lipoylprotein + NADH | cytosol | 1.8.1.4 | g.207241.CDS.303 or (g.207241.CDS.567 and unknown gene) or (g.207241.CDS.185 and g.207241.CDS.50 and g.207241.CDS.567) | -
glycine C-acetyltransferase | Acetyl-CoA + Glycine ⇌ L-2-amino-3-oxobutanoic acid + CoA | cytosol | 2.3.1.29, 2.3.1.37 | g.207241.CDS.2452 | -
L-2-amino-3-oxobutanoate decarboxylation (spontaneous) | L-2-amino-3-oxobutanoic acid + H+ → ammonioacetone + CO2 | cytosol | 1.1.1.381 | unknown gene | -
homoserine dehydrogenase (NADH) | L-homoserine + NAD+ ⇌ L-Aspartate 4-semialdehyde + H+ + NADH | cytosol | - | g.207241.CDS.734 or g.207241.CDS.734 | -
homoserine dehydrogenase (NADPH) | L-homoserine + NADP+ ⇌ L-Aspartate 4-semialdehyde + H+ + NADPH | cytosol | 1.1.1.3 | g.207241.CDS.734 or g.207241.CDS.734 | -
3-Phospho-D-glycerateNAD+ 2-oxidoreductase | 3-Phospho-D-glycerate + NAD+ ⇌ 3-phosphonatooxypyruvate(3-) + H+ + NADH | cytosol | - | g.207241.CDS.1124 or g.207241.CDS.590 | -
Phosphoserine Transaminase | 3-phosphonatooxypyruvate(3-) + L-glutamate(1-) → 2-Oxoglutarate + O-Phospho-L-serine | cytosol | 2.6.1.52 | g.207241.CDS.1135 | -
L-threonine dehydrogenase | NAD+ + L-threonine → L-2-amino-3-oxobutanoic acid + H+ + NADH | cytosol | 1.1.1.103 | g.207241.CDS.2133 or g.207241.CDS.2133 | -

Subsystem: Glycine, serine, alanine, and threonine metabolism